One subsystem of PC (cumbof/muODE), a genome-scale metabolic model of an organism or community that the file does not name: 10 reactions and 4 genes.

1. (S)-2-Methyl-3-oxopropanoyl-CoA:pyruvate carboxyltransferase, EC 2.1.3.1
   Pyruvate + D-methylmalonyl-CoA <-> Oxaloacetate + Propionyl-CoA  (cytosol)
   Genes: CP102288_1_605

2. Propanoyl-CoA: succinate CoA-transferase, EC 2.8.3.27
   Propionyl-CoA + Succinate <-> Propionate + Succinyl-CoA  (cytosol)
   Genes: CP102288_1_2386

3. (S)-malate hydro-lyase (fumarate-forming), EC 4.2.1.2
   L-Malate <-> H2O + Fumarate  (cytosol)
   Genes: CP102288_1_58

4. fumarate reductase, EC 1.3.5.1
   Fumarate + Menaquinol 8 -> Succinate + Menaquinone 8  (cytosol)
   Genes: CP102288_1_1916

5. fumarate reductase complex (i.e. FRD, involved in anaerobic respiration, repressed in aerobic respiration), EC 1.3.5.1
   Succinate + Ubiquinone-8 -> Fumarate + Ubiquinol-8  (cytosol)
   Genes: CP102288_1_1916

6. fumarate reductase, EC 1.3.5.1
   Fumarate + 2-Demethylmenaquinol 8 -> Succinate + 2-Demethylmenaquinone 8  (cytosol)
   Genes: CP102288_1_1916

7. Succinic dehydrogenase, EC 1.3.5.1
   Succinate + Ubiquinone-6 -> Fumarate + Ubiquinol-6  (cytosol)
   Genes: CP102288_1_1916

8. fumarate reductase, EC 1.3.5.1
   Fumarate + Menaquinol6 -> Succinate + Menaquinone6  (cytosol)
   Genes: CP102288_1_1916

9. succinate dehydrogenase (menaquinol 7:0 proton), EC 1.3.5.1
   Fumarate [cytosol] + mql7 [extracellular space] <-> Succinate [cytosol] + Menaquinone 7 [extracellular space]
   Genes: CP102288_1_1916

10. succinate dehydrogenase (methylmenaquinol 7: 0proton), EC 1.3.5.1
   Fumarate [cytosol] + methymenaquinol 7 [extracellular space] -> Succinate [cytosol] + methylmenaquinone 7 [extracellular space]
   Genes: CP102288_1_1916

Genes: CP102288_1_605, CP102288_1_58, CP102288_1_1916, CP102288_1_2386

Subsystem: pyruvate fermentation to propanoate I